Cardiolipin Biosynthesis CL(10:0/i-12:0/19:0/i-22:0) (SMP0180298)

Organism: Homo sapiens
Category: Metabolite Pathway / Metabolic

Description:
Cardiolipin (CL) is an important component of the inner mitochondrial membrane where it constitutes about 20% of the total lipid composition. It is essential for the optimal function of numerous enzymes that are involved in mitochondrial energy metabolism (Wikipedia). Cardiolipin biosynthesis occurs mainly in the mitochondria, but there also exists an alternative synthesis route for CDP-diacylglycerol that takes place in the endoplasmic reticulum. This second route may supplement this pathway. All membrane-localized enzymes are coloured dark green in the image. First, dihydroxyacetone phosphate (or glycerone phosphate) from glycolysis is used by the cytosolic enzyme glycerol-3-phosphate dehydrogenase [NAD(+)] to synthesize sn-glycerol 3-phosphate. Second, the mitochondrial outer membrane enzyme glycerol-3-phosphate acyltransferase esterifies an acyl-group to the sn-1 position of sn-glycerol 3-phosphate to form 1-acyl-sn-glycerol 3-phosphate (lysophosphatidic acid or LPA). Third, the enzyme 1-acyl-sn-glycerol-3-phosphate acyltransferase converts LPA into phosphatidic acid (PA or 1,2-diacyl-sn-glycerol 3-phosphate) by esterifying an acyl-group to the sn-2 position of the glycerol backbone. PA is then transferred to the inner mitochondrial membrane to continue cardiolipin synthesis. Fourth, magnesium-dependent phosphatidate cytidylyltransferase catalyzes the conversion of PA into CDP-diacylglycerol. Fifth, CDP-diacylglycerol--glycerol-3-phosphate 3-phosphatidyltransferase synthesizes phosphatidylglycerophosphate (PGP). Sixth, phosphatidylglycerophosphatase and protein-tyrosine phosphatase dephosphorylates PGP to form phosphatidylglycerol (PG). Last, cardiolipin synthase catalyzes the synthesis of cardiolipin by transferring a phosphatidyl group from a second CDP-diacylglycerol to PG. It requires a divalent metal cation cofactor.

References:
PMID 16678169, PMID 21173190, PMID 22409430, PMID 18238778, PMID 16460752, PMID 24549054, PMID 7772607, PMID 14702039, PMID 17974005